Cyanoamino acid metabolism in Leuconostoc mesenteroides subsp. mesenteroides (strain ATCC 8293 / NCDO 523)
Subsystem of Path2Models BMID000000141913, a genome-scale metabolic model of Leuconostoc mesenteroides subsp. mesenteroides (strain ATCC 8293 / NCDO 523). It holds 8 reactions and 3 genes.
The model assigns no subsystems; reactions are grouped by the KEGG pathway of their KEGG reaction, so a group may be only a fragment of its pathway. Arrows are two-way because the pipeline did not curate directions.

- (6R)-5,10-methylenetetrahydrofolate + H2O + glycine <=> L-serine + (6S)-5,6,7,8-tetrahydrofolate in the intracellular. 5,10-Methylenetetrahydrofolate:glycine hydroxymethyltransferase (EC 2.1.2.1), encoded by glyA. KEGG R00945.
- H2O + linamarin <=> beta-D-glucose + 2-hydroxy-2-methylpropanenitrile in the intracellular. RXN-5341.c (EC 3.2.1.21), encoded by LEUM_RS04260. KEGG R10040.
- beta-D-glucose + (2R)-2-hydroxy-2-methylbutanenitrile <=> lotaustralin + H2O in the intracellular. RXN-9674.c (EC 3.2.1.21), encoded by LEUM_RS04260. KEGG R10039.
- H2O + dhurrin <=> beta-D-glucose + (S)-4-hydroxymandelonitrile in the intracellular. RXN-9588.c (EC 3.2.1.-, 3.2.1.21), encoded by LEUM_RS04260. KEGG R10035.
- H2O + (R)-amygdalin <=> (R)-prunasin + D-glucopyranose in the intracellular. amygdalin beta-glucosidase (EC 3.2.1.117, 3.2.1.21), encoded by LEUM_RS04260. KEGG R02985.
- H2O + (R)-prunasin <=> mandelonitrile + D-glucopyranose in the intracellular. (R)-Prunasin beta-D-glucohydrolase (EC 3.2.1.118, 3.2.1.21), encoded by LEUM_RS04260. KEGG R02558.
- NH4(+) + L-aspartate(1-) <=> L-asparagine zwitterion + H2O in the intracellular. L-Asparagine amidohydrolase (EC 3.5.1.1, 3.5.1.38, 3.5.5.4), encoded by LEUM_RS03810. KEGG R00485.
- H(+) + diphosphate(3-) + AMP + L-asparagine zwitterion <=> NH4(+) + ATP + L-aspartate(1-) in the intracellular. L-aspartate:ammonia ligase (AMP-forming) (EC 6.3.1.1, 6.3.5.4), encoded by LEUM_RS03810. KEGG R00483.